Biosynthesis of cofactors - Serratia nematodiphila (part 1 of 2)
KEGG pathway snem01240
Organism: Serratia nematodiphila (Prokaryotes > Bacteria > Enterobacteria > Serratia)
Projected from a reference pathway through KEGG orthologs, so not all of it need apply to this organism.
Class: Pathway map

Riboflavin biosynthesis, plants and bacteria, GTP => riboflavin/FMN/FAD (module M00125, complete in this genome)
(1) GTP => 2,5-Diamino-6-(5-phospho-D-ribosylamino)pyrimidin-4(3H)-one. GTP + 4 H2O <=> Formate + 2,5-Diamino-6-(5-phospho-D-ribosylamino)pyrimidin-4(3H)-one + 2 Orthophosphate (R00425, EC 3.5.4.25). Catalysed by GTP cyclohydrolase II: ribA (NLX84_13415).
(2) 2,5-Diamino-6-(5-phospho-D-ribosylamino)pyrimidin-4(3H)-one => 5-Amino-6-(5'-phosphoribosylamino)uracil. 2,5-Diamino-6-(5-phospho-D-ribosylamino)pyrimidin-4(3H)-one + H2O <=> 5-Amino-6-(5'-phosphoribosylamino)uracil + Ammonia (R03459, EC 3.5.4.26). Catalysed by diaminohydroxyphosphoribosylaminopyrimidine deaminase / 5-amino-6-(5-phosphoribosylamino)uracil reductase: ribD (NLX84_04970).
(3) 5-Amino-6-(5'-phosphoribosylamino)uracil => 5-Amino-6-(5'-phospho-D-ribitylamino)uracil. 5-Amino-6-(5'-phospho-D-ribitylamino)uracil + NADP+ <=> 5-Amino-6-(5'-phosphoribosylamino)uracil + NADPH + H+ (R03458, EC 1.1.1.193). Catalysed by diaminohydroxyphosphoribosylaminopyrimidine deaminase / 5-amino-6-(5-phosphoribosylamino)uracil reductase: ribD.
(4) 5-Amino-6-(5'-phospho-D-ribitylamino)uracil => 5-Amino-6-(1-D-ribitylamino)uracil. 5-Amino-6-(5'-phospho-D-ribitylamino)uracil + H2O <=> 5-Amino-6-(1-D-ribitylamino)uracil + Orthophosphate (R07280, EC 3.1.3.104). Catalysed by FMN hydrolase / 5-amino-6-(5-phospho-D-ribitylamino)uracil phosphatase: yigB (NLX84_00685).
(5) New starting compound: D-Ribulose 5-phosphate => L-3,4-Dihydroxybutan-2-one 4-phosphate. D-Ribulose 5-phosphate <=> L-3,4-Dihydroxybutan-2-one 4-phosphate + Formate (R07281, EC 4.1.99.12). Catalysed by 3,4-dihydroxy 2-butanone 4-phosphate synthase: ribB (NLX84_21745).
(6) 5-Amino-6-(1-D-ribitylamino)uracil + L-3,4-Dihydroxybutan-2-one 4-phosphate => 6,7-Dimethyl-8-(D-ribityl)lumazine. 5-Amino-6-(1-D-ribitylamino)uracil + L-3,4-Dihydroxybutan-2-one 4-phosphate <=> 6,7-Dimethyl-8-(D-ribityl)lumazine + 2 H2O + Orthophosphate (R04457, EC 2.5.1.78). Catalysed by 6,7-dimethyl-8-ribityllumazine synthase: ribE (NLX84_04975).
(7) 6,7-Dimethyl-8-(D-ribityl)lumazine => Riboflavin. 2 6,7-Dimethyl-8-(D-ribityl)lumazine <=> Riboflavin + 5-Amino-6-(1-D-ribitylamino)uracil (R00066, EC 2.5.1.9). Catalysed by riboflavin synthase: NLX84_11185.
(8) Riboflavin => FMN. ATP + Riboflavin <=> ADP + FMN (R00549, EC 2.7.1.26). Catalysed by riboflavin kinase / FMN adenylyltransferase: ribF (NLX84_03185).
(9) FMN => FAD. ATP + FMN <=> Diphosphate + FAD (R00161, EC 2.7.7.2). Catalysed by riboflavin kinase / FMN adenylyltransferase: ribF.

Ubiquinone biosynthesis, prokaryotes, chorismate (+ polyprenyl-PP) => ubiquinol (module M00117, complete in this genome)
(1) Chorismate <=> 4-Hydroxybenzoate. 4-Hydroxybenzoate + Pyruvate <=> Chorismate (R01302, EC 4.1.3.40). Catalysed by chorismate lyase: ubiC (NLX84_22690).
(2) 4-Hydroxybenzoate + all-trans-Polyprenyl diphosphate => 4-Hydroxy-3-polyprenylbenzoate. all-trans-Polyprenyl diphosphate + 4-Hydroxybenzoate <=> 4-Hydroxy-3-polyprenylbenzoate + Diphosphate (R05000, EC 2.5.1.39). Catalysed by 4-hydroxybenzoate polyprenyltransferase: ubiA (NLX84_22685).
(3) 4-Hydroxy-3-polyprenylbenzoate => 2-Polyprenylphenol. 2-Polyprenylphenol + CO2 <=> 4-Hydroxy-3-polyprenylbenzoate (R04985, EC 4.1.1.98). Catalysed by 4-hydroxy-3-polyprenylbenzoate decarboxylase: ubiD (NLX84_01015); flavin prenyltransferase: NLX84_02630.
(4) 2-Polyprenylphenol => 2-Polyprenyl-6-hydroxyphenol. 2-Polyprenylphenol + NADPH + H+ + Oxygen <=> 2-Polyprenyl-6-hydroxyphenol + NADP+ + H2O (R08768, EC 1.14.13.240). Catalysed by 2-polyprenylphenol 6-hydroxylase: ubiI (NLX84_20415).
(5) 2-Polyprenyl-6-hydroxyphenol => 2-Polyprenyl-6-methoxyphenol. 2-Polyprenyl-6-hydroxyphenol + S-Adenosyl-L-methionine <=> 2-Polyprenyl-6-methoxyphenol + S-Adenosyl-L-homocysteine (R08769, EC 2.1.1.222). Catalysed by 2-polyprenyl-6-hydroxyphenyl methylase / 3-demethylubiquinone-9 3-methyltransferase: ubiG (NLX84_16945).
(6) 2-Polyprenyl-6-methoxyphenol => 2-Methoxy-6-all-trans-polyprenyl-1,4-benzoquinol. 2-Polyprenyl-6-methoxyphenol + Oxygen <=> 2-Methoxy-6-all-trans-polyprenyl-1,4-benzoquinol + H2O (R12658, EC 1.14.13.-). Catalysed by 2-octaprenyl-6-methoxyphenol hydroxylase: ubiH (NLX84_20420).
(7) 2-Methoxy-6-all-trans-polyprenyl-1,4-benzoquinol => 5-Methoxy-2-methyl-3-(all-trans-polyprenyl)benzene-1,4-diol. S-Adenosyl-L-methionine + 2-Methoxy-6-all-trans-polyprenyl-1,4-benzoquinol <=> S-Adenosyl-L-homocysteine + 5-Methoxy-2-methyl-3-(all-trans-polyprenyl)benzene-1,4-diol (R09737, EC 2.1.1.201). Catalysed by demethylmenaquinone methyltransferase / 2-methoxy-6-polyprenyl-1,4-benzoquinol methylase: ubiE (NLX84_00965).
(8) 5-Methoxy-2-methyl-3-(all-trans-polyprenyl)benzene-1,4-diol => 3-Demethylubiquinol. 5-Methoxy-2-methyl-3-(all-trans-polyprenyl)benzene-1,4-diol + Reduced acceptor + Oxygen <=> 3-Demethylubiquinol + Acceptor + H2O (R12067, EC 1.14.99.60). Catalysed by 3-demethoxyubiquinol 3-hydroxylase: ubiF (NLX84_05875).
(9) 3-Demethylubiquinol => Ubiquinol. S-Adenosyl-L-methionine + 3-Demethylubiquinol <=> S-Adenosyl-L-homocysteine + Ubiquinol (R12657, EC 2.1.1.64). Catalysed by 2-polyprenyl-6-hydroxyphenyl methylase / 3-demethylubiquinone-9 3-methyltransferase: ubiG.

Tetrahydrofolate biosynthesis, GTP => THF (module M00126, complete in this genome)
(1) GTP => Formamidopyrimidine nucleoside triphosphate. GTP + H2O <=> Formamidopyrimidine nucleoside triphosphate (R00428, EC 3.5.4.16). Catalysed by GTP cyclohydrolase IA: folE (NLX84_07735); GTP cyclohydrolase IB: folE2 (NLX84_13220).
(2) Formamidopyrimidine nucleoside triphosphate => 2,5-Diaminopyrimidine nucleoside triphosphate. Formamidopyrimidine nucleoside triphosphate + H2O <=> 2,5-Diaminopyrimidine nucleoside triphosphate + Formate (R05046, EC 3.5.4.16). Catalysed by GTP cyclohydrolase IA: folE; GTP cyclohydrolase IB: folE2.
(3) 2,5-Diaminopyrimidine nucleoside triphosphate <=> 2,5-Diamino-6-(5'-triphosphoryl-3',4'-trihydroxy-2'-oxopentyl)-amino-4-oxopyrimidine (R05048, EC 3.5.4.16). Catalysed by GTP cyclohydrolase IA: folE; GTP cyclohydrolase IB: folE2.
(4) 2,5-Diamino-6-(5'-triphosphoryl-3',4'-trihydroxy-2'-oxopentyl)-amino-4-oxopyrimidine => 7,8-Dihydroneopterin 3'-triphosphate. 7,8-Dihydroneopterin 3'-triphosphate + H2O <=> 2,5-Diamino-6-(5'-triphosphoryl-3',4'-trihydroxy-2'-oxopentyl)-amino-4-oxopyrimidine (R04639, EC 3.5.4.16). Catalysed by GTP cyclohydrolase IA: folE; GTP cyclohydrolase IB: folE2.
(5) 7,8-Dihydroneopterin 3'-triphosphate => Dihydroneopterin phosphate. 7,8-Dihydroneopterin 3'-triphosphate + H2O <=> Dihydroneopterin phosphate + Diphosphate (R04638, EC 3.6.1.67). Catalysed by dihydroneopterin triphosphate diphosphatase: nudB (NLX84_14070).
(6) Dihydroneopterin phosphate => 7,8-Dihydroneopterin. Reaction R04621. No gene is listed for this step.
  Alternative to steps 5-6: 7,8-Dihydroneopterin 3'-triphosphate => 7,8-Dihydroneopterin. 7,8-Dihydroneopterin 3'-triphosphate + 3 H2O <=> 7,8-Dihydroneopterin + 3 Orthophosphate (R04620, EC 3.1.3.1). Catalysed by alkaline phosphatase: phoA (NLX84_07590), NLX84_21740.
(7) 7,8-Dihydroneopterin => 6-(Hydroxymethyl)-7,8-dihydropterin. 7,8-Dihydroneopterin <=> Glycolaldehyde + 6-(Hydroxymethyl)-7,8-dihydropterin (R03504, EC 4.1.2.25). Catalysed by 7,8-dihydroneopterin aldolase/epimerase/oxygenase: folB (NLX84_21785).
(8) 6-(Hydroxymethyl)-7,8-dihydropterin => 6-Hydroxymethyl-7,8-dihydropterin diphosphate. ATP + 6-(Hydroxymethyl)-7,8-dihydropterin <=> AMP + 6-Hydroxymethyl-7,8-dihydropterin diphosphate (R03503, EC 2.7.6.3). Catalysed by 2-amino-4-hydroxy-6-hydroxymethyldihydropteridine diphosphokinase: folK (NLX84_20800).
(9) From the product of step 7: 6-(Hydroxymethyl)-7,8-dihydropterin => Dihydropteroate. 6-(Hydroxymethyl)-7,8-dihydropterin + 4-Aminobenzoate <=> Dihydropteroate + H2O (R03066, EC 2.5.1.15). Catalysed by dihydropteroate synthase: folP (NLX84_01930).
(10) From the product of step 8: 6-Hydroxymethyl-7,8-dihydropterin diphosphate => Dihydropteroate. 6-Hydroxymethyl-7,8-dihydropterin diphosphate + 4-Aminobenzoate <=> Diphosphate + Dihydropteroate (R03067, EC 2.5.1.15). Catalysed by dihydropteroate synthase: folP.
(11) Dihydropteroate => Dihydrofolate. ATP + Dihydropteroate + L-Glutamate <=> ADP + Orthophosphate + Dihydrofolate (R02237, EC 6.3.2.12, 6.3.2.17). Catalysed by dihydrofolate synthase / folylpolyglutamate synthase: folC (NLX84_17280).
(12) Dihydrofolate <=> Tetrahydrofolate. Tetrahydrofolate + NAD+ <=> Dihydrofolate + NADH + H+ (R00936, EC 1.5.1.3). Catalysed by dihydrofolate reductase: folA (NLX84_03270). Alternatively: Tetrahydrofolate + NADP+ <=> Dihydrofolate + NADPH + H+ (R00939, EC 1.5.1.3). Catalysed by dihydrofolate reductase: folA.

Thiamine biosynthesis, prokaryotes, AIR (+ DXP/tyrosine) => TMP/TPP (module M00127, complete in this genome)
(1) Sulfur-carrier protein => Adenylyl-[sulfur-carrier protein]. Sulfur-carrier protein + ATP <=> Adenylyl-[sulfur-carrier protein] + Diphosphate (R07459, EC 2.7.7.73). Catalysed by sulfur carrier protein ThiS adenylyltransferase: NLX84_01205.
(2) Adenylyl-[sulfur-carrier protein] => Thiocarboxy-[sulfur-carrier protein]. [Enzyme]-S-sulfanylcysteine + Adenylyl-[sulfur-carrier protein] + Reduced acceptor <=> AMP + Thiocarboxy-[sulfur-carrier protein] + [Enzyme]-cysteine + Acceptor (R07461, EC 2.8.1.4). Catalysed by tRNA uracil 4-sulfurtransferase: thiI (NLX84_05015).
(3) New starting compound: L-Tyrosine => Iminoglycine. L-Tyrosine + S-Adenosyl-L-methionine + Reduced acceptor <=> Iminoglycine + 4-Cresol + 5'-Deoxyadenosine + L-Methionine + Acceptor (R10246, EC 4.1.99.19). Catalysed by 2-iminoacetate synthase: thiH (NLX84_01190).
(4) 1-Deoxy-D-xylulose 5-phosphate + Iminoglycine + Thiocarboxy-[sulfur-carrier protein] => 2-[(2R,5Z)-2-Carboxy-4-methylthiazol-5(2H)-ylidene]ethyl phosphate. 1-Deoxy-D-xylulose 5-phosphate + Iminoglycine + Thiocarboxy-[sulfur-carrier protein] <=> 2-[(2R,5Z)-2-Carboxy-4-methylthiazol-5(2H)-ylidene]ethyl phosphate + Sulfur-carrier protein + 2 H2O (R10247, EC 2.8.1.10). Catalysed by thiazole synthase: NLX84_01195.
(5) 2-[(2R,5Z)-2-Carboxy-4-methylthiazol-5(2H)-ylidene]ethyl phosphate => 2-(2-Carboxy-4-methylthiazol-5-yl)ethyl phosphate. Reaction R09977. No gene is listed for this step.
(6) New starting compound: Aminoimidazole ribotide => 4-Amino-2-methyl-5-(phosphooxymethyl)pyrimidine. Aminoimidazole ribotide + S-Adenosyl-L-methionine <=> 4-Amino-2-methyl-5-(phosphooxymethyl)pyrimidine + 5'-Deoxyadenosine + L-Methionine + Formate + CO (R03472, EC 4.1.99.17). Catalysed by phosphomethylpyrimidine synthase: thiC (NLX84_01215).
(7) 4-Amino-2-methyl-5-(phosphooxymethyl)pyrimidine => 4-Amino-5-hydroxymethyl-2-methylpyrimidine diphosphate. ATP + 4-Amino-2-methyl-5-(phosphooxymethyl)pyrimidine <=> ADP + 4-Amino-5-hydroxymethyl-2-methylpyrimidine diphosphate (R04509, EC 2.7.4.7). Catalysed by hydroxymethylpyrimidine/phosphomethylpyrimidine kinase: thiD (NLX84_18485).
(8) 4-Amino-5-hydroxymethyl-2-methylpyrimidine diphosphate + 2-(2-Carboxy-4-methylthiazol-5-yl)ethyl phosphate => Thiamin monophosphate. 4-Amino-5-hydroxymethyl-2-methylpyrimidine diphosphate + 2-(2-Carboxy-4-methylthiazol-5-yl)ethyl phosphate <=> Thiamin monophosphate + Diphosphate + CO2 (R10712, EC 2.5.1.3). Catalysed by thiamine-phosphate pyrophosphorylase: thiE (NLX84_01210).
(9) Thiamin monophosphate => Thiamin diphosphate. ATP + Thiamin monophosphate <=> ADP + Thiamin diphosphate (R00617, EC 2.7.4.16). Catalysed by thiamine-monophosphate kinase: thiL (NLX84_04985).

Ubiquinone biosynthesis, O2-independent, prokaryotes, chorismate (+ polyprenyl-PP) => ubiquinol (module M00989, complete in this genome)
(1) Chorismate <=> 4-Hydroxybenzoate. Reaction R01302 (ubiC), as in step 1 of module M00117.
(2) 4-Hydroxybenzoate + all-trans-Polyprenyl diphosphate => 4-Hydroxy-3-polyprenylbenzoate. Reaction R05000 (ubiA), as in step 2 of module M00117.
(3) 4-Hydroxy-3-polyprenylbenzoate => 2-Polyprenylphenol. Reaction R04985 (ubiD, NLX84_02630), as in step 3 of module M00117.
(4) 2-Polyprenylphenol => 2-Polyprenyl-6-hydroxyphenol. 2-Polyprenylphenol + Prephenate + Acceptor <=> 2-Polyprenyl-6-hydroxyphenol + Phenylpyruvate + CO2 + Reduced acceptor (R13439, EC 1.97.1.15). Catalysed by 2-(all-trans-polyprenyl)phenol 6-hydroxylase (prephenate) UbiU: NLX84_02035; 2-(all-trans-polyprenyl)phenol 6-hydroxylase (prephenate) UbiV: NLX84_02030.
(5) 2-Polyprenyl-6-hydroxyphenol => 2-Polyprenyl-6-methoxyphenol. Reaction R08769 (ubiG), as in step 5 of module M00117.
(6) 2-Polyprenyl-6-methoxyphenol => 2-Methoxy-6-all-trans-polyprenyl-1,4-benzoquinol. 2-Polyprenyl-6-methoxyphenol + Prephenate + Acceptor <=> 2-Methoxy-6-all-trans-polyprenyl-1,4-benzoquinol + Phenylpyruvate + CO2 + Reduced acceptor (R13440, EC 1.97.1.15). Catalysed by 2-(all-trans-polyprenyl)phenol 6-hydroxylase (prephenate) UbiU: NLX84_02035; 2-(all-trans-polyprenyl)phenol 6-hydroxylase (prephenate) UbiV: NLX84_02030.
(7) 2-Methoxy-6-all-trans-polyprenyl-1,4-benzoquinol => 5-Methoxy-2-methyl-3-(all-trans-polyprenyl)benzene-1,4-diol. Reaction R09737 (ubiE), as in step 7 of module M00117.
(8) 5-Methoxy-2-methyl-3-(all-trans-polyprenyl)benzene-1,4-diol => 3-Demethylubiquinol. 5-Methoxy-2-methyl-3-(all-trans-polyprenyl)benzene-1,4-diol + Prephenate + Acceptor <=> 3-Demethylubiquinol + Phenylpyruvate + CO2 + Reduced acceptor (R13441, EC 1.97.1.15). Catalysed by 2-(all-trans-polyprenyl)phenol 6-hydroxylase (prephenate) UbiU: NLX84_02035; 2-(all-trans-polyprenyl)phenol 6-hydroxylase (prephenate) UbiV: NLX84_02030.
(9) 3-Demethylubiquinol => Ubiquinol. Reaction R12657 (ubiG), as in step 9 of module M00117.

NAD biosynthesis, aspartate => quinolinate => NAD (module M00115, complete in this genome)
(1) L-Aspartate => Iminoaspartate. L-Aspartate + Oxygen <=> Iminoaspartate + Hydrogen peroxide (R00481, EC 1.4.3.16). Catalysed by L-aspartate oxidase: nadB (NLX84_18945). Alternatively: L-Aspartate + NAD+ <=> Iminoaspartate + NADH + H+ (R07410, EC 1.4.1.21). Catalysed by aspartate dehydrogenase: NLX84_20655. Alternatively: L-Aspartate + NADP+ <=> Iminoaspartate + NADPH + H+ (R07407, EC 1.4.1.21). Catalysed by aspartate dehydrogenase: NLX84_20655.
(2) Iminoaspartate => Quinolinate. Quinolinate + 2 H2O + Orthophosphate <=> Iminoaspartate + Glycerone phosphate (R04292, EC 2.5.1.72). Catalysed by quinolinate synthase: nadA (NLX84_06240).
(3) Quinolinate => Nicotinate D-ribonucleotide. Nicotinate D-ribonucleotide + Diphosphate + CO2 <=> Quinolinate + 5-Phospho-alpha-D-ribose 1-diphosphate (R03348, EC 2.4.2.19). Catalysed by nicotinate-nucleotide pyrophosphorylase (carboxylating): nadC (NLX84_03570).
(4) Nicotinate D-ribonucleotide => Deamino-NAD+. ATP + Nicotinate D-ribonucleotide <=> Diphosphate + Deamino-NAD+ (R03005, EC 2.7.7.18). Catalysed by nicotinate-nucleotide adenylyltransferase: nadD (NLX84_05790).
(5) Deamino-NAD+ => NAD+. ATP + Deamino-NAD+ + L-Glutamine + H2O <=> AMP + Diphosphate + NAD+ + L-Glutamate (R00257, EC 6.3.5.1). Catalysed by NAD+ synthase (glutamine-hydrolysing): NLX84_18820.

De novo pyrimidine biosynthesis, glutamine (+ PRPP) => UMP (module M00051, complete in this genome)
(1) L-Glutamine => Carbamoyl phosphate. 2 ATP + L-Glutamine + HCO3- + H2O <=> 2 ADP + Orthophosphate + L-Glutamate + Carbamoyl phosphate (R00575, EC 6.3.5.5). Catalysed by carbamoyl-phosphate synthase large subunit: carB (NLX84_03240); carbamoyl-phosphate synthase small subunit: carA (NLX84_03235).
(2) Carbamoyl phosphate => N-Carbamoyl-L-aspartate. Carbamoyl phosphate + L-Aspartate <=> Orthophosphate + N-Carbamoyl-L-aspartate (R01397, EC 2.1.3.2). Catalysed by aspartate carbamoyltransferase catalytic subunit: pyrB (NLX84_02225); aspartate carbamoyltransferase regulatory subunit: pyrI (NLX84_02220).
(3) N-Carbamoyl-L-aspartate => (S)-Dihydroorotate. (S)-Dihydroorotate + H2O <=> N-Carbamoyl-L-aspartate (R01993, EC 3.5.2.3). Catalysed by dihydroorotase: pyrC (NLX84_09350), NLX84_22220.
(4) (S)-Dihydroorotate => Orotate. (S)-Dihydroorotate + Quinone <=> Orotate + Hydroquinone (R01868, EC 1.3.5.2). Catalysed by dihydroorotate dehydrogenase: pyrD (NLX84_08670).
(5) Orotate + 5-Phospho-alpha-D-ribose 1-diphosphate => Orotidine 5'-phosphate. Orotidine 5'-phosphate + Diphosphate <=> Orotate + 5-Phospho-alpha-D-ribose 1-diphosphate (R01870, EC 2.4.2.10). Catalysed by orotate phosphoribosyltransferase: pyrE (NLX84_24560).
(6) Orotidine 5'-phosphate => UMP. Orotidine 5'-phosphate <=> UMP + CO2 (R00965, EC 4.1.1.23). Catalysed by orotidine-5'-phosphate decarboxylase: pyrF (NLX84_13335).

Pyrimidine ribonucleotide biosynthesis, UMP => UDP/UTP,CDP/CTP (module M00052, complete in this genome)
(1) UMP <=> UDP. ATP + UMP <=> ADP + UDP (R00158, EC 2.7.4.22). Catalysed by uridylate kinase: pyrH (NLX84_19670).
(2) UDP <=> UTP. ATP + UDP <=> ADP + UTP (R00156, EC 2.7.4.6). Catalysed by nucleoside-diphosphate kinase: ndk (NLX84_18675).
(3) UTP => CTP. ATP + UTP + Ammonia <=> ADP + Orthophosphate + CTP (R00571, EC 6.3.4.2). Catalysed by CTP synthase: pyrG (NLX84_03650). Alternatively: ATP + UTP + L-Glutamine + H2O <=> ADP + Orthophosphate + CTP + L-Glutamate (R00573, EC 6.3.4.2). Catalysed by CTP synthase: pyrG.
(4) CTP <=> CDP. ATP + CDP <=> ADP + CTP (R00570, EC 2.7.4.6). Catalysed by nucleoside-diphosphate kinase: ndk.

Pantothenate biosynthesis, valine/L-aspartate => pantothenate (module M00119, complete in this genome)
(1) L-Valine <=> 3-Methyl-2-oxobutanoic acid. L-Valine + 2-Oxoglutarate <=> 3-Methyl-2-oxobutanoic acid + L-Glutamate (R01214, EC 2.6.1.42). Catalysed by branched-chain amino acid aminotransferase: NLX84_24090.
(2) 3-Methyl-2-oxobutanoic acid => 2-Dehydropantoate. 5,10-Methylenetetrahydrofolate + 3-Methyl-2-oxobutanoic acid + H2O <=> Tetrahydrofolate + 2-Dehydropantoate (R01226, EC 2.1.2.11). Catalysed by 3-methyl-2-oxobutanoate hydroxymethyltransferase: panB (NLX84_20815).
(3) 2-Dehydropantoate => (R)-Pantoate. (R)-Pantoate + NADP+ <=> 2-Dehydropantoate + NADPH + H+ (R02472, EC 1.1.1.169). Catalysed by 2-dehydropantoate 2-reductase: panE (NLX84_05035), NLX84_16155.
(4) New starting compound: L-Aspartate => beta-Alanine. L-Aspartate <=> beta-Alanine + CO2 (R00489, EC 4.1.1.11). Catalysed by aspartate 1-decarboxylase: panD (NLX84_20825).
(5) (R)-Pantoate + beta-Alanine => Pantothenate. ATP + (R)-Pantoate + beta-Alanine <=> AMP + Diphosphate + Pantothenate (R02473, EC 6.3.2.1). Catalysed by pantoate--beta-alanine ligase: panC (NLX84_20820).

Coenzyme A biosynthesis, pantothenate => CoA (module M00120, complete in this genome)
(1) Pantothenate => D-4'-Phosphopantothenate. ATP + Pantothenate <=> ADP + D-4'-Phosphopantothenate (R03018, EC 2.7.1.33). Catalysed by type I pantothenate kinase: coaA (NLX84_01090).
(2) D-4'-Phosphopantothenate => (R)-4'-Phosphopantothenoyl-L-cysteine. CTP + D-4'-Phosphopantothenate + L-Cysteine <=> CMP + Diphosphate + (R)-4'-Phosphopantothenoyl-L-cysteine (R04231, EC 6.3.2.5). Catalysed by phosphopantothenoylcysteine decarboxylase / phosphopantothenate---cysteine ligase: coaBC (NLX84_24545).
(3) (R)-4'-Phosphopantothenoyl-L-cysteine => Pantetheine 4'-phosphate. (R)-4'-Phosphopantothenoyl-L-cysteine <=> Pantetheine 4'-phosphate + CO2 (R03269, EC 4.1.1.36). Catalysed by phosphopantothenoylcysteine decarboxylase / phosphopantothenate---cysteine ligase: coaBC.
(4) Pantetheine 4'-phosphate => Dephospho-CoA. ATP + Pantetheine 4'-phosphate <=> Diphosphate + Dephospho-CoA (R03035, EC 2.7.7.3). Catalysed by pantetheine-phosphate adenylyltransferase: coaD (NLX84_24520).
(5) Dephospho-CoA => CoA. ATP + Dephospho-CoA <=> ADP + CoA (R00130, EC 2.7.1.24). Catalysed by dephospho-CoA kinase: coaE (NLX84_03545).

Biotin biosynthesis, pimeloyl-ACP/CoA => biotin (module M00123, complete in this genome)
(1) Pimeloyl-[acyl-carrier protein] => 8-Amino-7-oxononanoate. Pimeloyl-[acyl-carrier protein] + L-Alanine <=> 8-Amino-7-oxononanoate + Acyl-carrier protein + CO2 (R10124, EC 2.3.1.47). Catalysed by 8-amino-7-oxononanoate synthase: bioF (NLX84_06415).
(2) New starting compound: Pimeloyl-CoA => 8-Amino-7-oxononanoate. Pimeloyl-CoA + L-Alanine <=> 8-Amino-7-oxononanoate + CoA + CO2 (R03210, EC 2.3.1.47). Catalysed by 8-amino-7-oxononanoate synthase: bioF.
(3) 8-Amino-7-oxononanoate => 7,8-Diaminononanoate. S-Adenosyl-L-methionine + 8-Amino-7-oxononanoate <=> S-Adenosyl-4-methylthio-2-oxobutanoate + 7,8-Diaminononanoate (R03231, EC 2.6.1.62). Catalysed by adenosylmethionine---8-amino-7-oxononanoate aminotransferase: bioA (NLX84_06405).
(4) 7,8-Diaminononanoate => Dethiobiotin. ATP + 7,8-Diaminononanoate + CO2 <=> ADP + Orthophosphate + Dethiobiotin (R03182, EC 6.3.3.3). Catalysed by dethiobiotin synthetase: bioD (NLX84_06425), bioD (NLX84_11600).
(5) Dethiobiotin => Biotin. Dethiobiotin + Sulfur donor + 2 S-Adenosyl-L-methionine + 2 e- + 2 H+ <=> Biotin + 2 L-Methionine + 2 5'-Deoxyadenosine (R01078, EC 2.8.1.6). Catalysed by biotin synthase: bioB (NLX84_06410).

Molybdenum cofactor biosynthesis, GTP => molybdenum cofactor (module M00880, complete in this genome)
(1) GTP => (8S)-3',8-Cyclo-7,8-dihydroguanosine 5'-triphosphate. GTP + S-Adenosyl-L-methionine + Reduced acceptor <=> (8S)-3',8-Cyclo-7,8-dihydroguanosine 5'-triphosphate + 5'-Deoxyadenosine + L-Methionine + Acceptor (R09394, EC 4.1.99.22). Catalysed by GTP 3',8-cyclase: moaA (NLX84_06450).
(2) (8S)-3',8-Cyclo-7,8-dihydroguanosine 5'-triphosphate => Precursor Z. (8S)-3',8-Cyclo-7,8-dihydroguanosine 5'-triphosphate + H2O <=> Precursor Z + Diphosphate (R11372, EC 4.6.1.17). Catalysed by cyclic pyranopterin monophosphate synthase: moaC (NLX84_06460).
(3) Precursor Z => Molybdopterin. Precursor Z + 2 Thiocarboxy-[sulfur-carrier protein] <=> Molybdopterin + 2 Sulfur-carrier protein (R09395, EC 2.8.1.12). Catalysed by molybdopterin synthase catalytic subunit: moaE (NLX84_06470).
(4) Molybdopterin => Adenylated molybdopterin. ATP + Molybdopterin <=> Diphosphate + Adenylated molybdopterin (R09726, EC 2.7.7.75). Catalysed by molybdopterin adenylyltransferase: moaB (NLX84_06455); molybdopterin adenylyltransferase: mog (NLX84_03145).
(5) Adenylated molybdopterin => Molybdoenzyme molybdenum cofactor. Adenylated molybdopterin + Molybdate <=> Molybdoenzyme molybdenum cofactor + AMP + H2O (R09735, EC 2.10.1.1). Catalysed by molybdopterin molybdotransferase: moeA (NLX84_07670).

Lipoic acid biosynthesis, plants and bacteria, octanoyl-ACP => dihydrolipoyl-E2/H (module M00881, complete in this genome)
(1) Octanoyl-[acp] => [Lipoyl-carrier protein E2]-N6-octanoyl-L-lysine. Octanoyl-[acp] + Lipoyl-carrier protein E2 <=> [Lipoyl-carrier protein E2]-N6-octanoyl-L-lysine + Acyl-carrier protein (R12427, EC 2.3.1.181). Catalysed by lipoyl(octanoyl) transferase: lipB (NLX84_05750).
(2) [Lipoyl-carrier protein E2]-N6-octanoyl-L-lysine => Enzyme N6-(dihydrolipoyl)lysine. [Lipoyl-carrier protein E2]-N6-octanoyl-L-lysine + [Fe-S] cluster scaffold protein carrying a [4Fe-4S]2+ cluster + 2 S-Adenosyl-L-methionine + 2 Reduced [2Fe-2S] ferredoxin + 8 H+ <=> Enzyme N6-(dihydrolipoyl)lysine + [Fe-S] cluster scaffold protein + 2 Hydrogen sulfide + 4 Fe2+ + 2 L-Methionine + 2 5'-Deoxyadenosine + 2 Oxidized [2Fe-2S] ferredoxin (R12423, EC 2.8.1.8). Catalysed by lipoyl synthase: lipA (NLX84_05745).
